Pyrimidine synthesis in Lachnoclostridium nov ERR2230115
Subsystem of AGORA2 Lachnoclostridium nov ERR2230115, a genome-scale metabolic model of Lachnoclostridium nov ERR2230115, version 2.01. It holds 12 reactions and 20 genes.
Reactions are grouped by the subsystem they have in other AGORA2 strains.

- 2 ATP + L-glutamine + H2O + Bicarbonate → 2 ADP + Carbamoyl phosphate + L-glutamate + 2 H+ + phosphate in the cytoplasm. Carbamoyl-Phosphate Synthase (Glutamine-Hydrolysing) (EC 6.3.5.5), encoded by ERR2230115.contigs.RAST.CDS.1557 and (ERR2230115.contigs.RAST.CDS.2005 or ERR2230115.contigs.RAST.CDS.1558).
- L-aspartate + Carbamoyl phosphate → N-Carbamoyl-L-aspartate + H+ + phosphate in the cytoplasm. aspartate carbamoyltransferase (EC 2.1.3.2), encoded by ERR2230115.contigs.RAST.CDS.2751 or ERR2230115.contigs.RAST.CDS.2750.
- (S)-dihydroorotate + H2O ⇌ N-Carbamoyl-L-aspartate + H+ in the cytoplasm. Dihydroorotase (EC 3.5.2.3), encoded by ERR2230115.contigs.RAST.CDS.2397.
- ATP + L-glutamine + H2O + UTP → ADP + CTP + L-glutamate + 2 H+ + phosphate in the cytoplasm. CTP Synthase (Glutamine) (EC 6.3.4.2), encoded by ERR2230115.contigs.RAST.CDS.2483.
- (S)-dihydroorotate + Ubiquinone-8 → Orotate + Ubiquinol-8 in the cytoplasm. dihydoorotic acid dehydrogenase (quinone8) (EC 1.3.5.2), encoded by ERR2230115.contigs.RAST.CDS.2395 and ERR2230115.contigs.RAST.CDS.2394.
- Orotate + 5-Phospho-alpha-D-ribose 1-diphosphate → Orotidine 5-phosphate + Diphosphate in the cytoplasm. Orotidine-5-phosphate pyrophosphate phosphoribosyltransferase (EC 2.4.2.10), encoded by ERR2230115.contigs.RAST.CDS.2393.
- H+ + Orotidine 5-phosphate → CO2 + UMP in the cytoplasm. Orotidine-5-Phosphate Decarboxylase (EC 4.1.1.23), encoded by ERR2230115.contigs.RAST.CDS.2396.
- (S)-dihydroorotate + Menaquinone 8 → Menaquinol 8 + Orotate in the cytoplasm. dihydroorotic acid (menaquinone-8) (EC 1.3.5.2), encoded by ERR2230115.contigs.RAST.CDS.2395 and ERR2230115.contigs.RAST.CDS.2394.
- ATP + Uridine → ADP + H+ + UMP in the cytoplasm. Uridine Kinase (ATP:Uridine) (EC 2.7.1.213, 2.7.1.48), encoded by ERR2230115.contigs.RAST.CDS.2747.
- GTP + Uridine → GDP + H+ + UMP in the cytoplasm. uridine kinase (GTP:Uridine) (EC 2.7.1.48), encoded by ERR2230115.contigs.RAST.CDS.2747.
- ITP(3-) + Uridine → H+ + IDP(3-) + UMP in the cytoplasm. uridine kinase (ITP:Uridine) (EC 2.7.1.48), encoded by ERR2230115.contigs.RAST.CDS.2747.
- alpha-D-Ribose 5-phosphate + uracil ⇌ H2O + Pseudouridine 5-phosphate in the cytoplasm. yUMP synthetase (EC 4.2.1.70), encoded by (ERR2230115.contigs.RAST.CDS.2984 and (ERR2230115.contigs.RAST.CDS.3037 or ERR2230115.contigs.RAST.CDS.3182)) or (ERR2230115.contigs.RAST.CDS.2041 and unknown genes and (ERR2230115.contigs.RAST.CDS.3029 or ERR2230115.contigs.RAST.CDS.2901 or ERR2230115.contigs.RAST.CDS.3012) and ERR2230115.contigs.RAST.CDS.2037).

Genes: ERR2230115.contigs.RAST.CDS.2751, ERR2230115.contigs.RAST.CDS.2750, ERR2230115.contigs.RAST.CDS.1557, ERR2230115.contigs.RAST.CDS.2005, ERR2230115.contigs.RAST.CDS.1558, ERR2230115.contigs.RAST.CDS.2483, ERR2230115.contigs.RAST.CDS.2395, ERR2230115.contigs.RAST.CDS.2394, ERR2230115.contigs.RAST.CDS.2397, ERR2230115.contigs.RAST.CDS.2396, ERR2230115.contigs.RAST.CDS.2393, ERR2230115.contigs.RAST.CDS.2747, ERR2230115.contigs.RAST.CDS.2984, ERR2230115.contigs.RAST.CDS.3037, ERR2230115.contigs.RAST.CDS.3182, ERR2230115.contigs.RAST.CDS.2041, ERR2230115.contigs.RAST.CDS.3029, ERR2230115.contigs.RAST.CDS.2901, ERR2230115.contigs.RAST.CDS.3012, ERR2230115.contigs.RAST.CDS.2037